One subsystem of AGORA2 Achromobacter xylosoxidans A8, a genome-scale metabolic model of Achromobacter xylosoxidans A8, version 2.01: 15 reactions and 14 genes.

1. 3,4-Dihydroxy-2-butanone-4-phosphate synthase, EC 4.1.99.12
   D-ribulose 5-phosphate(2-) => 3,4-dihydroxy-2-butanone 4-phosphate + Formate + proton  (cytosol)
   Genes: 762376.5.peg.5569 or 762376.5.peg.57
   MetaNetX MNXR26412

2. riboflavin synthase, EC 2.5.1.9
   4-(1-D-Ribitylamino)-5-aminouracil + 3,4-dihydroxy-2-butanone 4-phosphate => 6,7-Dimethyl-8-(1-D-ribityl)lumazine + 2 Water + hydrogenphosphate  (cytosol)
   Genes: 762376.5.peg.5568
   MetaNetX MNXR82301

3. riboflavin synthase, EC 2.5.1.9
   2 6,7-Dimethyl-8-(1-D-ribityl)lumazine => 4-(1-D-Ribitylamino)-5-aminouracil + Riboflavin  (cytosol)
   Genes: 762376.5.peg.2616
   MetaNetX MNXR84099

4. Riboflavin Kinase, EC 2.7.1.26
   ATP + Riboflavin => ADP + FMN + proton  (cytosol)
   Genes: 762376.5.peg.4084
   KEGG R00549; MetaNetX MNXR103429

5. FMN Adenylyltransferase, EC 2.7.7.2
   ATP + FMN + proton => Flavin adenine dinucleotide oxidized + Diphosphate  (cytosol)
   Genes: 762376.5.peg.4084
   Rhea 17240; KEGG R00161; MetaNetX MNXR95501

6. FMN reductase, EC 1.5.1.29
   FMN + proton + Nicotinamide adenine dinucleotide - reduced => Reduced FMN + Nicotinamide adenine dinucleotide  (cytosol)
   Genes: g.3268.peg.2576
   MetaNetX MNXR69003

7. Ferroxidase, EC 1.16.3.1
   4 Fe2+ + 4 proton + O2 => 4 Fe3+ + 2 Water  (cytosol)
   Genes: g.3268.peg.2291 or g.3268.peg.2190
   MetaNetX MNXR2250

8. GTP cyclohydrolase II, EC 3.5.4.25
   GTP + 3 Water => 2,5-Diamino-6-hydroxy-4-(5-phosphoribosylamino)-pyrimidine + Formate + 2 proton + Diphosphate  (cytosol)
   Genes: g.3268.peg.5928
   MetaNetX MNXR2835

9. diaminohydroxyphosphoribosylaminopyrimidine deaminase, EC 3.5.4.26
   2,5-Diamino-6-hydroxy-4-(5-phosphoribosylamino)-pyrimidine + Water + proton => 5-Amino-6-(5-phosphoribosylamino)uracil + Ammonium  (cytosol)
   Genes: (g.3268.peg.6419) and (g.3268.peg.6419)
   MetaNetX MNXR82287

10. 5-amino-6-(5-phosphoribosylamino)uracil reductase, EC 1.1.1.193
   5-Amino-6-(5-phosphoribosylamino)uracil + proton + Nicotinamide adenine dinucleotide phosphate - reduced => 5-Amino-6-(5-phosphoribitylamino)uracil + Nicotinamide adenine dinucleotide phosphate  (cytosol)
   Genes: 762376.5.peg.680
   MetaNetX MNXR745

11. pyrimidine phosphatase, EC 3.1.3.-
   5-Amino-6-(5-phosphoribitylamino)uracil + Water => 4-(1-D-Ribitylamino)-5-aminouracil + hydrogenphosphate  (cytosol)
   MetaNetX MNXR4352

12. GTP cyclohydrolase II (25drapp), EC 3.5.4.25
   GTP + 3 Water => 2,5-Diamino-6-(ribosylamino)-4-(3H)-pyrimidinone 5-phosphate + Formate + 2 proton + Diphosphate  (cytosol)
   Genes: 762376.5.peg.5569

13. diaminohydroxyphosphoribosylaminopryrimidine deaminase (25drapp), EC 3.5.4.26
   2,5-Diamino-6-(ribosylamino)-4-(3H)-pyrimidinone 5-phosphate + Water + proton => 5-Amino-6-(5-phosphoribosylamino)uracil + Ammonium  (cytosol)
   Genes: 762376.5.peg.680

14. GTP diphosphokinase, EC 2.7.6.5
   ATP + GTP => AMP + Guanosine 3-diphosphate 5-triphosphate + proton  (cytosol)
   Genes: ((g.3268.peg.2)) or ((g.3268.peg.2997))
   MetaNetX MNXR69192

15. 5-Nucleotidase (dTMP), EC 3.1.3.35, 3.1.3.5, 3.1.3.89
   Water + NMN => hydrogenphosphate + N-Ribosylnicotinamide  (cytosol)
   Genes: g.3268.peg.2843
   MetaNetX MNXR15016

Genes: 762376.5.peg.680, 762376.5.peg.5569, 762376.5.peg.57, g.3268.peg.6419, g.3268.peg.2291, g.3268.peg.2190, 762376.5.peg.4084, g.3268.peg.2576, g.3268.peg.5928, g.3268.peg.2, g.3268.peg.2997, g.3268.peg.2843, 762376.5.peg.5568, 762376.5.peg.2616

Subsystem: Vitamin B2 metabolism